One subsystem of AGORA2 Enterococcus faecalis FA2 2, a genome-scale metabolic model of Enterococcus faecalis FA2 2, version 2.01: 3 reactions and 2 genes.

reaction | equation | compartment | EC | gene rule | PMID
acetolactate decarboxylase | (S)-2-Acetolactate + proton → (R)-Acetoin + Carbon dioxide | cytosol | 4.1.1.5 | UCI_RS10695 | -
acetoin dehydrogenase complex | (R)-Acetoin + Coenzyme A + Nicotinamide adenine dinucleotide ⇌ Acetaldehyde + Acetyl-CoA + proton + Nicotinamide adenine dinucleotide - reduced | cytosol | 2.3.1.190 | - | -
Butyrate kinase, reversible | ATP + Butyrate ⇌ ADP + Butanoyl phosphate | cytosol | 2.7.2.7 | UCI_RS12910 | -

Subsystem: Butanoate metabolism